Folate Biosynthesis in Geobacter sulfurreducens PCA
Subsystem of Geobacter_sulfurreducens_PCA_SEED_model (yw595/SEED), a genome-scale metabolic model of Geobacter sulfurreducens PCA. It holds 22 reactions and 12 genes.

1. chorismate:L-glutamine aminotransferase (rxn01257), EC 2.6.1.85
   L-Glutamine + Chorismate <-> L-Glutamate + ADC  (cytosol)
   Genes: (peg.2366) or (peg.519)

2. Tetrahydrofolate:L-glutamate gamma-ligase (ADP-forming) (rxn00689), EC 6.3.2.17
   ATP + L-Glutamate + Tetrahydrofolate -> ADP + Phosphate + H+ + THF-L-glutamate  (cytosol)
   Genes: peg.2353

3. 7,8-dihydropteroate:L-glutamate ligase (ADP-forming) (rxn01603), EC 6.3.2.17
   ATP + L-Glutamate + Dihydropteroate -> ADP + Phosphate + H+ + Dihydrofolate  (cytosol)
   Genes: peg.2353

4. 5,6,7,8-Tetrahydrofolate:NADP+ oxidoreductase (rxn00686), EC 1.5.1.3
   NADP + Tetrahydrofolate <-> NADPH + H+ + Dihydrofolate  (cytosol)
   Genes: peg.567

5. Dihydrofolate:NADP+ oxidoreductase (rxn01602), EC 1.5.1.3
   NADP + Dihydrofolate <-> NADPH + H+ + Folate  (cytosol)
   Genes: peg.567

6. 4-amino-4-deoxychorismate pyruvate-lyase (rxn03841), EC 4.1.3.38
   ADC -> Pyruvate + H+ + ABEE  (cytosol)
   Genes: peg.519

7. 2-Amino-4-hydroxy-6-hydroxymethyl-7,8-dihydropteridine:4- (rxn02200), EC 2.5.1.15
   ABEE + 6-hydroxymethyl dihydropterin <-> H2O + Dihydropteroate  (cytosol)
   Genes: peg.1796

8. 2-Amino-4-hydroxy-6-hydroxymethyl-7,8-dihydropteridine- (rxn02201), EC 2.5.1.15
   ABEE + 2-Amino-4-hydroxy-6-hydroxymethyl-7-8-dihydropteridinediphosphate -> PPi + Dihydropteroate  (cytosol)
   Genes: peg.1796

9. 2'-Deoxyinosine-5'-triphosphate pyrophosphohydrolase (rxn02518), EC 3.6.1.19
   H2O + dITP -> PPi + dIMP  (cytosol)
   Genes: peg.1165

10. Uridine triphosphate pyrophosphohydrolase (rxn00463), EC 3.6.1.8
   H2O + UTP -> PPi + UMP  (cytosol)
   Genes: peg.1165

11. dUTP nucleotidohydrolase (rxn01519), EC 3.6.1.23
   H2O + dUTP -> PPi + dUMP  (cytosol)
   Genes: (peg.1165) or (peg.1584)

12. GTP 7,8-8,9-dihydrolase (rxn00302), EC 3.5.4.16
   H2O + GTP -> Formamidopyrimidine nucleoside triphosphate  (cytosol)
   Genes: peg.481

13. Formamidopyrimidine nucleoside triphosphate 7,8-8,9-dihydrolase (rxn03419), EC 3.5.4.16
   H2O + Formamidopyrimidine nucleoside triphosphate <-> Formate + H+ + 2,5-Diaminopyrimidine nucleoside triphosphate  (cytosol)
   Genes: peg.481

14. GTP 7,8-8,9-dihydrolase (rxn03421), EC 3.5.4.16
   2,5-Diaminopyrimidine nucleoside triphosphate <-> 2,5-Diamino-6-(5'-triphosphoryl-3',4'-trihydroxy-2'-oxopentyl)- amino-4-oxopyrimidine  (cytosol)
   Genes: peg.481

15. 2-Amino-4-hydroxy-6-(erythro-1,2,3-trihydroxypropyl) (rxn03174), EC 3.5.4.16
   2,5-Diamino-6-(5'-triphosphoryl-3',4'-trihydroxy-2'-oxopentyl)- amino-4-oxopyrimidine -> H2O + 7,8-Dihydroneopterin 3'-triphosphate  (cytosol)
   Genes: peg.481

16. 2'-Deoxyguanosine 5'-triphosphate pyrophosphohydrolase (rxn01351), EC 3.6.1.19
   H2O + dGTP -> PPi + dGMP  (cytosol)
   Genes: peg.1165

17. 5,10-Methylenetetrahydrofolate:glycine hydroxymethyltransferase (rxn00692), EC 2.1.2.1
   H2O + Glycine + 5-10-Methylenetetrahydrofolate <-> L-Serine + Tetrahydrofolate  (cytosol)
   Genes: peg.1596

18. XTP pyrophosphohydrolase (rxn01962), EC 3.6.1.19
   H2O + XTP -> PPi + XMP  (cytosol)
   Genes: peg.1165

19. 5,10-methylenetetrahydrofolate:NADP+ oxidoreductase (rxn00907), EC 1.5.1.5
   NADP + 5-10-Methylenetetrahydrofolate <-> NADPH + 5-10-Methenyltetrahydrofolate  (cytosol)
   Genes: (peg.214) or (peg.857)

20. Guanosine 5'-triphosphate pyrophosphohydrolase (rxn00301), EC 3.6.1.8
   H2O + GTP -> PPi + GMP  (cytosol)
   Genes: peg.1165

21. ATP:2-amino-4-hydroxy-6-hydroxymethyl-7,8-dihydropteridine (rxn02503), EC 2.7.6.3
   ATP + 6-hydroxymethyl dihydropterin <-> AMP + 2-Amino-4-hydroxy-6-hydroxymethyl-7-8-dihydropteridinediphosphate  (cytosol)
   Genes: peg.2959

22. Inosine 5'-triphosphate pyrophosphohydrolase (rxn00514), EC 3.6.1.8
   H2O + ITP -> PPi + IMP  (cytosol)
   Genes: peg.1165

Genes: peg.2366, peg.519, peg.1165, peg.481, peg.1796, peg.1584, peg.1596, peg.214, peg.857, peg.2353, peg.567, peg.2959